Vitamin B6 metabolism in Enterococcus faecium UAA430
Subsystem of AGORA2 Enterococcus faecium UAA430, a genome-scale metabolic model of Enterococcus faecium UAA430, version 2.01. It holds 4 reactions and 5 genes.

reaction | equation | compartment | EC | gene rule | PMID
Erythrose 4-phosphate dehydrogenase | D-Erythrose 4-phosphate + H2O + NAD+ <-> 4-Phospho-D-erythronate + 2 H+ + NADH | cytosol | 1.2.1.72 | 1158638.3.1455.peg or 1158638.3.2012.peg | -
Erythronate 4-phosphate (4per) dehydrogenase | 4-Phospho-D-erythronate + NAD+ <-> H+ + NADH + 2-Oxo-3-hydroxy-4-phosphobutanoate | cytosol | 1.1.1.290 | 1158638.3.2439_4.peg or 1158638.3.854_4.peg | -
Pyridoxine biosynthesis glutamine amidotransferase | Glyceraldehyde 3-phosphate + L-glutamine + D-ribulose 5-phosphate(2-) -> L-glutamate + 3 H2O + H+ + phosphate + Pyridoxal 5-phosphate | cytosol | 2.4.2.- | - | -
Pyridoxal Kinase | ATP + Pyridoxal -> ADP + H+ + Pyridoxal 5-phosphate | cytosol | 2.7.1.35 | 1158638.3.1350_12.peg | -